Lactobacillus paracasei subsp. paracasei CNCM I-4649 (Tjmoutinho/Lactobacillus): Geraniol degradation
Organism: Lacticaseibacillus paracasei subsp. paracasei
3 reactions and 1 gene.
The model file names no subsystems; reactions are grouped by the subsystem or pathway that their identifiers have in BiGG, VMH, KEGG or MetaCyc, so a group may be only a fragment of its pathway.

1. rxn07875, EC 1.2.1.-, 1.2.1.86
   H2O + NAD + Geranial ⇌ NADH + 2 H+ + Geranic acid  (cytosol)
   Genes: 1256211_._3_._peg_._2148

2. rxn07876, EC 1.2.1.-
   H2O + NAD + (R)-(+)-Citronellal ⇌ NADH + 2 H+ + Citronellate  (cytosol)
   Genes: 1256211_._3_._peg_._2148

3. rxn07885, EC 1.2.1.-
   H2O + NAD + (S)-(-)-Citronellal ⇌ NADH + 2 H+ + Citronellate  (cytosol)
   Genes: 1256211_._3_._peg_._2148